Energy Metabolism in an organism that the file does not name
Subsystem of model_carveme (Halo-GEM), a genome-scale metabolic model of an organism that the file does not name. It holds 5 reactions and 5 genes.
The model file names no subsystems; reactions are grouped by the subsystem or pathway that their identifiers have in BiGG, VMH, KEGG or MetaCyc, so a group may be only a fragment of its pathway.

reaction | equation | compartment | EC | gene rule | PMID
NADFADOR: NAD:FAD oxidoreductase | FADH2 + 2 NAD+ + Ferredoxin (reduced form 4:2) <-> FAD + 2 NADH + Ferredoxin (oxidized form 4:2) | cytosol | - | G_g2347 | -
NADHDH: NADH dehydrogenase | 3 H+ [cytosol] + NADH [cytosol] + Ubiquinone [cytosol] -> NAD+ [cytosol] + 2 H+ [extracellular space] + Ubiquinol [cytosol] | several | - | G_g0877 or G_g2352 | -
CYTBCYTC: Cytochrome b Cytochrome c electron transfer | Ferrocytochrome c C42H53FeN8O6S2 + Ferricytochrome c <-> Ferricytochrome b + Ferrocytochrome C | cytosol | - | G_g3711 | -
CYTBMQOR2pp: Cytochrome b Menaquinone oxidoreductase | Menaquinol 8 [cytosol] + 2 Ferricytochrome b [cytosol] -> Menaquinone 8 [cytosol] + 2 H+ [periplasm] + 2 Ferrocytochrome c C42H53FeN8O6S2 [cytosol] | several | - | - | -
FADMQOR: Menaquinone:FAD oxidoreductase | FADH2 + Menaquinone 8 -> FAD + Menaquinol 8 | cytosol | - | G_g2346 or (G_g2346 and G_g2347) | -

Genes: G_g3711, G_g2346, G_g2347, G_g0877, G_g2352